One subsystem of P3_G9 (Mvgnu/glyclact), a genome-scale metabolic model of an organism or community that the file does not name: 13 reactions and 18 genes.
The model file names no subsystems; reactions are grouped by the subsystem or pathway that their identifiers have in BiGG, VMH, KEGG or MetaCyc, so a group may be only a fragment of its pathway.

1. Alkaline phosphatase  Dihydroneopterin, EC 3.1.3.1
   2-Amino-4-hydroxy-6-(erythro-1,2,3-trihydroxypropyl)dihydropteridine triphosphate + 3 H2O => Dihydroneopterin + 2 H+ + 3 Phosphate  (cytosol)
   Genes: FAFGDGMC_06305
   KEGG R04620; MetaNetX MNXR139295

2. Folate reductase, EC 1.5.1.3
   Folate + NADPH + H+ => 7,8-Dihydrofolate + NADP+  (cytosol)
   Genes: FAFGDGMC_00216
   Rhea 31103, 31104; KEGG R02236; MetaNetX MNXR97400

3. Glycolaldehyde dehydrogenase, EC 1.2.1.21
   Glycolaldehyde + H2O + NAD+ => Glycolate + 2 H+ + NADH  (cytosol)
   Genes: FAFGDGMC_00639 or FAFGDGMC_01586 or FAFGDGMC_03208 or FAFGDGMC_03609
   Rhea 20001, 20002; KEGG R01333; MetaNetX MNXR100060

4. 2-amino-4-hydroxy-6-hydroxymethyldihydropteridine diphosphokinase
   2 Amino 4 hydroxy 6 hydroxymethyl 7 8 dihydropteridine + ATP => 2 Amino 4 hydroxy 6 hydroxymethyl 7 8 dihydropteridine diphosphate + AMP + H+  (cytosol)
   Genes: FAFGDGMC_05654
   MetaNetX MNXR138523

5. Dihydropteroate synthase, EC 2.5.1.15
   2 Amino 4 hydroxy 6 hydroxymethyl 7 8 dihydropteridine diphosphate + 4-Aminobenzoate => Dihydropteroate + Diphosphate  (cytosol)
   Genes: FAFGDGMC_05656
   MetaNetX MNXR143108

6. 5 formethyltetrahydrofolate cyclo ligase, EC 6.3.3.2
   5-Formyltetrahydrofolate + ATP => ADP + 5,10-Methenyltetrahydrofolate + Phosphate  (cytosol)
   Genes: FAFGDGMC_05893
   Rhea 10488, 10489; KEGG R02301; MetaNetX MNXR99668

7. Methenyltetrahydrofolate cyclohydrolase, EC 1.5.1.15, 3.5.4.9
   H2O + 5,10-Methenyltetrahydrofolate <=> 10-Formyltetrahydrofolate + H+  (cytosol)
   Genes: FAFGDGMC_02039 or FAFGDGMC_05860
   Rhea 23700, 23701; KEGG R01655; MetaNetX MNXR101748

8. Formyltetrahydrofolate deformylase, EC 3.5.1.10
   10-Formyltetrahydrofolate + H2O => Formate + H+ + 5,6,7,8-Tetrahydrofolate  (cytosol)
   Genes: FAFGDGMC_01220
   Rhea 19833, 19834; KEGG R00944; MetaNetX MNXR99669

9. Glycine Cleavage System, EC 1.4.4.2, 1.8.1.4, 2.1.2.10
   Glycine + NAD+ + 5,6,7,8-Tetrahydrofolate => CO2 + 5,10-Methylenetetrahydrofolate + NADH + Ammonium  (cytosol)
   Genes: FAFGDGMC_04626 or (FAFGDGMC_04630 and FAFGDGMC_04631 and FAFGDGMC_04632)
   Rhea 27758, 27759; KEGG R01221; MetaNetX MNXR100330

10. Methylenetetrahydrofolate dehydrogenase (NADP), EC 1.5.1.5
   5,10-Methylenetetrahydrofolate + NADP+ <=> 5,10-Methenyltetrahydrofolate + NADPH  (cytosol)
   Genes: FAFGDGMC_02039 or FAFGDGMC_05860
   Rhea 22812, 22813; KEGG R01220; MetaNetX MNXR101749

11. Methenyltetrahydrofolate cyclohydrolase, EC 1.5.1.15, 3.5.4.9
   H2O + 5,10-Methenyltetrahydrofolate => 10-Formyltetrahydrofolate + H+  (cytosol)
   Genes: FAFGDGMC_02039
   Rhea 23700, 23701; KEGG R01655; MetaNetX MNXR101748

12. Tetrahydrofolate aminomethyltransferase, EC 2.1.2.10
   H2O + 5,10-Methenyltetrahydrofolate => 5-Formyltetrahydrofolate + H+  (cytosol)
   Genes: FAFGDGMC_04627
   Rhea 34767, 34768; KEGG R02300; MetaNetX MNXR99614

13. 5 10 methylenetetrahydrofolatereductase  NADPH, EC 1.5.1.20
   2 H+ + 5,10-Methylenetetrahydrofolate + NADPH => 5-Methyltetrahydrofolate + NADP+  (cytosol)
   Genes: FAFGDGMC_04078
   Rhea 19817, 19818; KEGG R01224; MetaNetX MNXR101752

Genes: FAFGDGMC_06305, FAFGDGMC_05656, FAFGDGMC_00216, FAFGDGMC_05893, FAFGDGMC_01220, FAFGDGMC_00639, FAFGDGMC_01586, FAFGDGMC_03208, FAFGDGMC_03609, FAFGDGMC_04626, FAFGDGMC_04630, FAFGDGMC_04631, FAFGDGMC_04632, FAFGDGMC_05654, FAFGDGMC_02039, FAFGDGMC_05860, FAFGDGMC_04078, FAFGDGMC_04627

Subsystem: Folate Metabolism